iBT721_standlized (Lactobacillus_reuteri_MM41A_GEM): Pentose phosphate pathway
Organism: Lactiplantibacillus plantarum WCFS1
10 reactions and 14 genes.
The model file names no subsystems; reactions are grouped by the subsystem or pathway that their identifiers have in BiGG, VMH, KEGG or MetaCyc, so a group may be only a fragment of its pathway.

reaction | equation | compartment | EC | gene rule | PMID
G6PDH2r: glucose 6-phosphate dehydrogenase | D-Glucose 6-phosphate + NADP+ ⇌ 6-phospho-D-glucono-1,5-lactone + H+ + NADPH | cytosol | 1.1.1.363, 1.1.1.49 | lp_2681 | -
PGL: 6 phosphogluconolactonase | 6-phospho-D-glucono-1,5-lactone + H2O → 6-Phospho-D-gluconate + H+ | cytosol | 3.1.1.31 | lp_2219 | -
GND: phosphogluconate dehydrogenase | 6-Phospho-D-gluconate + NADP+ → CO2 + NADPH + D-Ribulose 5-phosphate | cytosol | 1.1.1.351, 1.1.1.44 | lp_1541 or lp_1251 | -
RPE: ribulose 5 phosphate 3 epimerase | D-Ribulose 5-phosphate ⇌ D-Xylulose 5-phosphate | cytosol | 5.1.3.1 | lp_1621 | -
PKL: phosphoketolase | phosphate + D-Xylulose 5-phosphate ⇌ Acetyl phosphate + Glyceraldehyde 3-phosphate + H2O | cytosol | - | lp_2659 and lp_3551 | -
TALA: transaldolase | Glyceraldehyde 3-phosphate + Sedoheptulose 7-phosphate ⇌ D-Erythrose 4-phosphate + D-Fructose 6-phosphate | cytosol | 2.2.1.2 | lp_3539 | -
TKT2: transketolase | D-Erythrose 4-phosphate + D-Xylulose 5-phosphate ⇌ D-Fructose 6-phosphate + Glyceraldehyde 3-phosphate | cytosol | 2.2.1.1 | lp_3538 or lp_1083 or lp_3135 | -
TKT1: transketolase | alpha-D-Ribose 5-phosphate + D-Xylulose 5-phosphate ⇌ Glyceraldehyde 3-phosphate + Sedoheptulose 7-phosphate | cytosol | 2.2.1.1 | lp_3538 or lp_1083 or lp_3135 | -
RPI: ribose 5 phosphate isomerase | alpha-D-Ribose 5-phosphate ⇌ D-Ribulose 5-phosphate | cytosol | 5.3.1.6 | lp_0354 or lp_0602 | -
G6PI: Glucose 6 phosphate isomerase | D-Glucose 6-phosphate ⇌ beta-D-glucose 6-phosphate | cytosol | 5.1.3.15, 5.3.1.9 | lp_2502 | -

Genes: lp_2681, lp_2502, lp_1541, lp_1251, lp_2219, lp_2659, lp_3551, lp_1621, lp_0354, lp_0602, lp_3539, lp_3538, lp_1083, lp_3135